One subsystem of TBE6-bin-02_model_KBase_model (celawson87/reverseEcology), a genome-scale metabolic model of an organism or community that the file does not name: 3 reactions and 1 gene.
The model file names no subsystems; reactions are grouped by the subsystem or pathway that their identifiers have in BiGG, VMH, KEGG or MetaCyc, so a group may be only a fragment of its pathway.

1. rxn07875, EC 1.2.1.-, 1.2.1.86
   H2O + NAD + Geranial <-> NADH + 2 H+ + Geranic acid  (cytosol_0)
   Genes: TBE6-bin-02.genome.CDS.5734

2. rxn07876, EC 1.2.1.-
   H2O + NAD + (R)-(+)-Citronellal <-> NADH + 2 H+ + Citronellate  (cytosol_0)
   Genes: TBE6-bin-02.genome.CDS.5734

3. rxn07885, EC 1.2.1.-
   H2O + NAD + (S)-(-)-Citronellal <-> NADH + 2 H+ + Citronellate  (cytosol_0)
   Genes: TBE6-bin-02.genome.CDS.5734

Subsystem: Geraniol degradation